A KEGG organism pathway
Organism: Apium graveolens (celery) (Eukaryotes > Plants > Eudicots > Parsley family)
Projected from a reference pathway through KEGG orthologs, so not all of it need apply to this organism.
Only part of this genome's gene assignments is listed here.

## Reactions
- Nitrate => Nitrite. Nitrite + NADP+ + H2O <=> Nitrate + NADPH + H+ (R00796, EC 1.7.1.2, 1.7.1.3). Catalysed by nitrate reductase (NAD(P)H): 141712456, 141716925.

The pathway described above: Nitrogen cycle - Apium graveolens (celery)
KEGG pathway agrv01310
Class: Pathway map

This map is essentially the same as map00910 Nitrogen metabolism, but an emphasis here is how chemical compounds are transformed as a biogeochemical cycle and how different microorganisms are involved in specific transformation processes represented by KEGG module M numbers. They include: nitrogen fixation of converting atmospheric nitrogen to ammonia by diazotrophs, such as Rhizobium and Klebsiella, nitrification or oxidation of ammonia to nitrite and nitrate by denitrifying bacteria, such as Nitrosospira, denitrification or reduction of nitrate ultimately to molecular nitrogen by denitrifying bacteria, such as Pseudomonas, dissimilatory nitrate reduction from nitrate to ammonia by many bacteria including Enterobacteria, and annamox or anaerobic ammonium oxidation for conversion of nitrite and ammonium ion directly to molecular nitrogen by certain Planctomycetota. In the nitrogen cycle, eukaryotes are involved only in the energy-consuming assimilatory nitrate reduction. More details of organism groups responsible for each transformation step can be viewed from Taxonomy mapping.

## Modules complete in this genome
- Assimilatory nitrate reduction, nitrate => ammonia (M00531)
